Lysine biosynthesis in an organism or community that the file does not name
Subsystem of model_pulcherrima_curado (saranicolesousa/S4WC), a genome-scale metabolic model of an organism or community that the file does not name. It holds 8 reactions and 10 genes.
The model file names no subsystems; reactions are grouped by the subsystem or pathway that their identifiers have in BiGG, VMH, KEGG or MetaCyc, so a group may be only a fragment of its pathway.

- L-2-aminoadipate 6-semialdehyde + L-glutamate + H+ + NADPH(4-) => H2O + NADP(3-) + L-saccharopinate in the cytosol. N6-(L-1.3-Dicarboxypropyl)-L-lysine:NADP+ oxidoreductase (1.5.1.10), encoded by QBM85710.1.
- H2O + NAD(1-) + L-saccharopinate => 2-oxoglutarate + H+ + L-lysinium + NADH(2-) in the cytosol. N6-(L-1.3-Dicarboxypropyl)-L-lysine:NAD+ oxidoreductase (L-lysine-forming) (1.5.1.7), encoded by QBM88854.1.
- acetyl-CoA(4-) + 2-oxoglutarate + H2O => coenzyme A(4-) + H+ + (2R)-homocitrate(3-) in the cytosol. acetyl-CoA:2-oxoglutarate C-acetyltransferase (thioester-hydrolysing. carboxymethyl forming) (2.3.3.14), encoded by QBM88474.1 or QBM86672.1.
- 2-oxoadipate(2-) + L-glutamate <=> L-2-aminoadipate(1-) + 2-oxoglutarate in the cytosol. L-2-aminoadipate:2-oxoglutarate aminotransferase (2.6.1.39), encoded by QBM86227.1.
- acetyl-CoA(4-) + 2-oxoglutarate + H2O => coenzyme A(4-) + H+ + (2R)-homocitrate(3-) in the mitochondrion. acetyl-CoA:2-oxoglutarate C-acetyltransferase (thioester-hydrolysing. carboxymethyl forming) (2.3.3.14), encoded by QBM88474.1 or QBM86672.1.
- (2R)-homocitrate(3-) => but-1-ene-1,2,4-tricarboxylate + H2O in the mitochondrion. (R)-2-hydroxybutane-1,2,4-tricarboxylate hydro-lyase (4.2.1.114|4.2.1.-), encoded by QBM87807.1.
- but-1-ene-1,2,4-tricarboxylate + H2O => (-)-homoisocitrate(3-) in the mitochondrion. Homoisocitrate hydro-lyase (4.2.1.36|4.2.1.114), encoded by QBM87270.1.
- (-)-homoisocitrate(3-) + NAD(1-) <=> 2-oxoadipate(2-) + CO2 + NADH(2-) in the mitochondrion. (1R.2S)-1-hydroxybutane-1.2.4-tricarboxylate:NAD+ oxidoreductase (decarboxylating);homoisocitrate:NAD+ oxidoreductase (decarboxylating) (1.1.1.87|1.1.1.286), encoded by QBM86305.1 or QBM85731.1 or QBM88207.1.